Glyoxylate and dicarboxylate metabolism in Salmonella enterica enterica sv Typhimurium LT2
Subsystem of AGORA 1.03 Salmonella enterica enterica sv Typhimurium LT2, a genome-scale metabolic model of Salmonella enterica enterica sv Typhimurium LT2. It holds 13 reactions and 20 genes.

1. formamidase (FORAMD), EC 3.5.1.49
   Formamide + H2O -> Formate + Ammonium  (cytosol)

2. Formate Dehydrogenase (FDH), EC 1.2.1.2
   Formate + NAD+ -> CO2 + NADH  (cytosol)
   Genes: (99287.1.peg.1517 and 99287.1.peg.1518 and 99287.1.peg.1519) or (99287.1.peg.3888 and 99287.1.peg.3889 and 99287.1.peg.3890 and 99287.1.peg.3891)

3. Glycolaldehyde Dehydrogenase (GCALDD), EC 1.2.1.21
   glycolaldehyde + H2O + NAD+ -> glycolate + 2 H+ + NADH  (cytosol)

4. Glycolate dehydrogenase (NAD) (GLYCLTDxr)
   glycolate + NAD+ <-> glyoxylate + H+ + NADH  (cytosol)

5. glyoxalate carboligase (GLXCL), EC 4.1.1.47
   2 glyoxylate + H+ -> 2-Hydroxy-3-oxopropanoate + CO2  (cytosol)
   Genes: 99287.1.peg.502

6. hydroxypyruvate isomerase (HPYRI), EC 5.3.1.22
   3-hydroxypyruvate <-> 2-Hydroxy-3-oxopropanoate  (cytosol)
   Genes: 99287.1.peg.2811 or 99287.1.peg.503

7. tartronate semialdehyde reductase (TRSARr), EC 1.1.1, 1.1.1.60
   2-Hydroxy-3-oxopropanoate + H+ + NADH <-> D-glycerate + NAD+  (cytosol)
   Genes: 99287.1.peg.3137 or 99287.1.peg.504

8. tartronate semialdehyde reductase, NADP (TRSARry)
   2-Hydroxy-3-oxopropanoate + H+ + NADPH -> D-glycerate + NADP+  (cytosol)
   Genes: 99287.1.peg.3137 or 99287.1.peg.504

9. Glyoxylate Oxidase (GLXO1)
   glyoxylate + H2O + NAD+ -> 2 H+ + NADH + oxalate(2-)  (cytosol)
   Genes: 99287.1.peg.3020

10. Glyoxylate synthase, reversible (GLXS)
   CoA + H+ + (S)-malate(2-) <-> Acetyl-CoA + glyoxylate + H2O  (cytosol)
   Genes: 946034.3.peg.3816

11. lacaldehyde reductase (S-propane-1,2-diol forming) (LCARS), EC 1.1.1.77
   H+ + (S)-lactaldehyde + NADH <-> (S)-propane-1,2-diol + NAD+  (cytosol)
   Genes: 99287.1.peg.2869

12. Phosphoglycolate Phosphatase (PGLYCP), EC 3.1.3.18
   2-phosphonatoglycolate(3-) + H2O -> glycolate + phosphate  (cytosol)
   Genes: 99287.1.peg.3362

13. L(+)-tartrate dehydratase (TARTD), EC 4.2.1.32
   L-tartrate -> H2O + Oxaloacetate  (cytosol)
   Genes: (99287.1.peg.3240 and 99287.1.peg.3241) or (99287.1.peg.729 and 99287.1.peg.730)

Genes: 99287.1.peg.1517, 99287.1.peg.1518, 99287.1.peg.1519, 99287.1.peg.3888, 99287.1.peg.3889, 99287.1.peg.3890, 99287.1.peg.3891, 99287.1.peg.502, 99287.1.peg.3020, 946034.3.peg.3816, 99287.1.peg.2811, 99287.1.peg.503, 99287.1.peg.2869, 99287.1.peg.3362, 99287.1.peg.3240, 99287.1.peg.3241, 99287.1.peg.729, 99287.1.peg.730, 99287.1.peg.3137, 99287.1.peg.504